Transport, extracellular in Capnocytophaga ochracea DSM 7271
Subsystem of EMBL GEMs Capnocytophaga ochracea DSM 7271, a genome-scale metabolic model of Capnocytophaga ochracea DSM 7271. It holds 39 reactions and 13 genes.
The model file names no subsystems; reactions are grouped by the subsystem or pathway that their identifiers have in BiGG, VMH, KEGG or MetaCyc, so a group may be only a fragment of its pathway.

1. Acetaldehyde reversible transport (ACALDt)
   Acetaldehyde [extracellular space] <-> Acetaldehyde [cytosol]
   Genes: none (spontaneous)

2. N-acetylneuraminate proton symport (ACNAMt2)
   N-Acetylneuraminate [extracellular space] + H+ [extracellular space] -> N-Acetylneuraminate [cytosol] + H+ [cytosol]

3. Aspartate transport via proton symport (2 H) (ASPt2_2)
   L-Aspartate [extracellular space] + 2 H+ [extracellular space] -> L-Aspartate [cytosol] + 2 H+ [cytosol]
   Genes: COCH_RS04600

4. L-asparate transport via proton symport (3 H) (ASPt2_3)
   L-Aspartate [extracellular space] + 3 H+ [extracellular space] -> L-Aspartate [cytosol] + 3 H+ [cytosol]
   Genes: COCH_RS08095

5. Benzoate transport (diffusion) (BZt)
   Benzoate [extracellular space] <-> Benzoate [cytosol]
   Genes: none (spontaneous)

6. Choline transport via proton symport (CHLt2)
   Choline [extracellular space] + H+ [extracellular space] <-> Choline [cytosol] + H+ [cytosol]

7. CO2 transporter via diffusion (CO2t)
   CO2 [extracellular space] <-> CO2 [cytosol]
   Genes: none (spontaneous)

8. Deoxyadenosine transport in via proton symport (DADNt2)
   Deoxyadenosine [extracellular space] + H+ [extracellular space] -> Deoxyadenosine [cytosol] + H+ [cytosol]
   Genes: COCH_RS05975

9. Deoxycytidine transport in via proton symport (DCYTt2)
   Deoxycytidine [extracellular space] + H+ [extracellular space] -> Deoxycytidine [cytosol] + H+ [cytosol]
   Genes: COCH_RS05975

10. D lactate transport via proton symport (D_LACt2)
   H+ [extracellular space] + D-Lactate [extracellular space] <-> H+ [cytosol] + D-Lactate [cytosol]
   Genes: COCH_RS02930

11. Deoxyuridine transport in via proton symport (DURIt2)
   Deoxyuridine [extracellular space] + H+ [extracellular space] -> Deoxyuridine [cytosol] + H+ [cytosol]
   Genes: COCH_RS05975

12. Ethanolamine transport via diffusion  extracellular (ETHAt)
   Ethanolamine [extracellular space] <-> Ethanolamine [cytosol]

13. Fumarate transport via proton symport (2 H) (FUMt2_2)
   Fumarate [extracellular space] + 2 H+ [extracellular space] -> Fumarate [cytosol] + 2 H+ [cytosol]
   Genes: COCH_RS04600

14. Fumarate transport via proton symport (3 H) (FUMt2_3)
   Fumarate [extracellular space] + 3 H+ [extracellular space] -> Fumarate [cytosol] + 3 H+ [cytosol]
   Genes: COCH_RS08095

15. D-glucose transport in via proton symport (GLCt2)
   D-Glucose [extracellular space] + H+ [extracellular space] -> D-Glucose [cytosol] + H+ [cytosol]
   Genes: COCH_RS07455

16. Glycolate transport via proton symport, reversible (GLYCLTt2r)
   Glycolate [extracellular space] + H+ [extracellular space] <-> Glycolate [cytosol] + H+ [cytosol]
   Genes: COCH_RS02930

17. H2O transport via diffusion (H2Ot)
   H2O [extracellular space] <-> H2O [cytosol]
   Genes: none (spontaneous)

18. H2St
   Hydrogen sulfide [extracellular space] <-> Hydrogen sulfide [cytosol]
   Genes: none (spontaneous)

19. Potassium reversible transport  via proton symport (Kt2r)
   H+ [extracellular space] + Potassium [extracellular space] -> H+ [cytosol] + Potassium [cytosol]
   Genes: COCH_RS00065

20. Lactose transport via proton symport (LCTSt)
   H+ [extracellular space] + Lactose [extracellular space] <-> H+ [cytosol] + Lactose [cytosol]

21. L lactate reversible transport via proton symport (L_LACt2r)
   H+ [extracellular space] + L-Lactate [extracellular space] <-> H+ [cytosol] + L-Lactate [cytosol]
   Genes: COCH_RS02930

22. Malate transport via proton symport (2 H) (MALt2_2)
   2 H+ [extracellular space] + L-Malate [extracellular space] -> 2 H+ [cytosol] + L-Malate [cytosol]
   Genes: COCH_RS04600

23. Alpha ketoglutaratemalate transporter (AKGMAL)
   2-Oxoglutarate [cytosol] + L-Malate [extracellular space] <-> L-Malate [cytosol] + 2-Oxoglutarate [extracellular space]
   Genes: COCH_RS07180

24. 2 oxoglutarate reversible transport via symport (AKGt2r)
   2-Oxoglutarate [extracellular space] + H+ [extracellular space] <-> 2-Oxoglutarate [cytosol] + H+ [cytosol]
   Genes: COCH_RS07180

25. Malate transport via proton symport (3 H) (MALt2_3)
   3 H+ [extracellular space] + L-Malate [extracellular space] -> 3 H+ [cytosol] + L-Malate [cytosol]
   Genes: COCH_RS08095

26. Sodium proton antiporter  HNA is 11 (NAt3_1)
   Sodium [cytosol] + H+ [extracellular space] -> H+ [cytosol] + Sodium [extracellular space]
   Genes: COCH_RS08315 or COCH_RS04980

27. Ammonia reversible transport (NH4t)
   Ammonium [extracellular space] <-> Ammonium [cytosol]
   Genes: none (spontaneous)

28. NMN permease (NMNP)
   NMN [extracellular space] -> NMN [cytosol]
   Genes: pnuC

29. NO transport (diffusion) (NOt)
   Nitric oxide [extracellular space] <-> Nitric oxide [cytosol]

30. O2 transport  diffusion (O2t)
   O2 [extracellular space] <-> O2 [cytosol]
   Genes: none (spontaneous)

31. Ornithine transport via diffusion (ORNt)
   Ornithine [extracellular space] <-> Ornithine [cytosol]

32. Phosphate reversible transport via symport (PIt2r)
   H+ [extracellular space] + Phosphate [extracellular space] <-> H+ [cytosol] + Phosphate [cytosol]
   Genes: COCH_RS03980 or COCH_RS09730

33. SO4t4 2 (SO4t4_2)
   2 Sodium [extracellular space] + Sulfate [extracellular space] -> 2 Sodium [cytosol] + Sulfate [cytosol]
   Genes: COCH_RS00850

34. Succinate transport via proton symport (2 H) (SUCCt2_2)
   2 H+ [extracellular space] + Succinate [extracellular space] -> 2 H+ [cytosol] + Succinate [cytosol]
   Genes: COCH_RS04600

35. Succinate transport via proton symport (SUCCt2r)
   H+ [extracellular space] + Succinate [extracellular space] <-> H+ [cytosol] + Succinate [cytosol]
   Genes: COCH_RS07180

36. Succintate transport via proton symport (3 H) (SUCCt2_3)
   3 H+ [extracellular space] + Succinate [extracellular space] -> 3 H+ [cytosol] + Succinate [cytosol]
   Genes: COCH_RS08095

37. Thiamine transport in via proton symport (THMt2)
   H+ [extracellular space] + Thiamin [extracellular space] -> H+ [cytosol] + Thiamin [cytosol]

38. Urea transport via facilitate diffusion (UREAt)
   Urea [extracellular space] <-> Urea [cytosol]

39. Uridine transport in via proton symport (URIt2)
   H+ [extracellular space] + Uridine [extracellular space] -> H+ [cytosol] + Uridine [cytosol]
   Genes: COCH_RS05975